Tyrosine metabolism in Homo sapiens
Subsystem of Th2_Cell_SpecificModel (HelikarLab/COMO), a genome-scale metabolic model of Homo sapiens. It holds 37 reactions and 19 genes.

1. Acetylation of Tyrosine (ACTYRm), EC 2.3.1.1
   Acetyl Coenzyme A + L-Tyrosine → N-Acetyl-Tyrosine + Coenzyme A + Proton  (mitochondrion)
   Note: N-acetyl-tyrosine is a urinary biomarker for IEMs

2. L-Dopachrome Decarboxylation (DOPACHRMDC)
   L-Dopachromate + Proton → Dopaminochrome + Carbon Dioxide  (cytoplasm)
   Note: Spontaneous. SS fixed the mass and charge imbalance, by adding a proton to the product side.

3. 2, 3-Dihydro-1H-Indole-5, 6-Dione Tautomerization (DACT)
   2,3-Dihydro-1H-Indole-5,6-Dione ⇌ Dopaminochrome  (cytoplasm)
   Note: Spontaneous. Dopaminochrome undergoes rearrangement to 5,6-dihydroxyindole. K = 0.16 +/- 0.02 min-1 The influence of pH seems to be relevant for the rearrangement reaction. The accumula-

4. Dopamine:Amet O-Methyltransferase (DOPAMT), EC 2.1.1.6
   S-Adenosyl-L-Methionine + Dopamine → 3-Methoxytyramine + S-Adenosyl-L-Homocysteine + Proton  (cytoplasm)
   Genes: COMT

5. RE1925 (RE1925C)
   3-Methoxytyramine + Acetaldehyde ⇌ N-Methylsalsolinol + Water  (cytoplasm)

6. Dopaquinone Isomerase 1 (DOPAQNISO1), EC 2.4.1.130
   L-Dopaquinone ⇌ 2-Carboxy-2,3-Dihydro-5,6-Dihydroxyindole + Proton  (cytoplasm)

7. RE3198 (RE3198C)
   L-Dopachromate + Proton + Nicotinamide Adenine Dinucleotide - Reduced ⇌ 2-Carboxy-2,3-Dihydro-5,6-Dihydroxyindole + Nicotinamide Adenine Dinucleotide  (cytoplasm)

8. Dopamine Sulfotransferase (DOPASULT), EC 2.8.2.1
   Dopamine + 3'-Phosphoadenylyl Sulfate → Dopamine 3-O-Sulfate + Proton + Adenosine 3,5-Bismonophosphate  (cytoplasm)
   Genes: SULT1A2 or SULT1A1 or SULT1A3
   Note: RS/TV (6/14/2005)

9. Dopamine 4-O-Sulfotransferase (DOPASULT4), EC 2.8.2.1
   Dopamine + 3'-Phosphoadenylyl Sulfate → Dopamine 4-O-Sulphate + Proton + Adenosine 3,5-Bismonophosphate  (cytoplasm)
   Genes: SULT1A1 or SULT1A3
   Note: Dopamine and its metabolites can undergo O-sulfatation before excretion. O-sulfatation occur in both CNS and periphery. Sulfate formation is catalyzed by phenolsulfotransferases (PSTs). For dopamine the most suitable enzymes would be SULT1A1 and SULT1A3.

10. HMR 4702 (HMR_4702), EC 4.1.1.-
   Homogentisate + Nicotinamide Adenine Dinucleotide Phosphate - Reduced + Oxygen → Gentisate Aldehyde + Carbon Dioxide + Water + Nicotinamide Adenine Dinucleotide Phosphate  (cytoplasm)

11. Acetylation of 3-Methoxy-Tyrosine (NACVANALAm)
   3-O-Methyldopa + Acetyl Coenzyme A → Coenzyme A + Proton + N-Acetylvanilalanine  (mitochondrion)
   Note: Aromatic l-aminoacid decarboxylase (AADC) deficiency is a neurotransmitter defect leading to a combined deficiency of catecholamines and serotonin. Patients are usually detected in infancy due to developmental delay, hypotonia, and extrapyramidal movements. Diagnosis is based on an abnormal neurotransmitter metabolite profile in CSF and reduced AADC activity in plasma. An elevation of vanillactic acid (VLA) has been described as the only abnormality detected in organic acid analysis (OA) of urine. We report a patient who presented in the neonatal period with lethargy, hypotonia, metabolic acid

12. Steryl-Sulfatase (RE0916C), EC 3.1.6.2
   3,5-Diiodo-L-Thyronine 4-O-Sulfate + Water ⇌ 3,5-Diiodo-L-Thyronine + Proton + Sulfate  (cytoplasm)

13. Steryl-Sulfatase (RE0918C), EC 3.1.6.2
   3-Monoiodo-L-Thyronine 4-O-Sulfate + Water ⇌ 3-Monoiodo-L-Thyronine + Proton + Sulfate  (cytoplasm)

14. RE1915C, EC 1.1.1.184
   L-Cysteine + L-Dopaquinone ⇌ 5-S-Cysteinyldopa  (cytoplasm)

15. RE1918 (RE1918C)
   Acetaldehyde + Dopamine ⇌ (-)-Salsolinol + Water  (cytoplasm)

16. Catechol O-Methyltransferase (RE1923C), EC 2.1.1.6
   (-)-Salsolinol + S-Adenosyl-L-Methionine → N-Methylsalsolinol + S-Adenosyl-L-Homocysteine + Proton  (cytoplasm)

17. RE1919 (RE1919C)
   Dopamine + Pyruvate ⇌ Salsolinol 1-Carboxylate + Water  (cytoplasm)

18. Aromatic-L-Amino-Acid Decarboxylase (RE1921C), EC 4.1.1.28
   Salsolinol 1-Carboxylate ⇌ 1,2-Dehydrosalsolinol + Carbon Dioxide + 2 Proton  (cytoplasm)

19. Catechol O-Methyltransferase (RE2122C), EC 2.1.1.6
   L-Dopa + S-Adenosyl-L-Methionine → 3-O-Methyldopa + S-Adenosyl-L-Homocysteine + Proton  (cytoplasm)

20. RE2130 (RE2130C), EC 2.7.1.68
   Dopamine + Formaldehyde ⇌ 6,7-Dihydroxy-1,2,3,4-Tetrahydroisoquinoline + Water  (cytoplasm)

21. Peroxidase (RE3095C), EC 1.11.1.7
   Dopamine + Hydrogen Peroxide → Dopamine O-Quinone + 2 Water  (cytoplasm)
   Genes: TPO or PRDX6

22. Dopamine O-Quinone Cyclization (DOPACCL)
   Dopamine O-Quinone → Leukoaminochrome + Proton  (cytoplasm)
   Note: Spontaneous. SS fixed the mass and charge imbalance, by adding a proton to the product side.

23. Leukoaminochrome Autoxidation (LACROX)
   Leukoaminochrome + Oxygen → 2,3-Dihydro-1H-Indole-5,6-Dione + Hydrogen Peroxide  (cytoplasm)
   Note: Spontaneous. Autoxidation.

24. 2, 3-Dihydro-1H-Indole-5, 6-Dione Glutathione Conjugation (DACGST), EC 2.5.1.18
   2,3-Dihydro-1H-Indole-5,6-Dione + Reduced Glutathione ⇌ 4-S-Glutathionyl-5,6-Dihydroxyindoline  (cytoplasm)
   Genes: GSTM2

25. Dt-Diaphorase: NADP Quinone Oxireductase (NADPQNOXR)
   2,3-Dihydro-1H-Indole-5,6-Dione + Proton + Nicotinamide Adenine Dinucleotide Phosphate - Reduced → Leukoaminochrome + Nicotinamide Adenine Dinucleotide Phosphate  (cytoplasm)
   Genes: NQO1
   Note: DT-diaphorase is present in DN, two electron reduction.

26. Dt-Diaphorase: NAD Quinone Oxireductase (NADQNOXR)
   2,3-Dihydro-1H-Indole-5,6-Dione + Proton + Nicotinamide Adenine Dinucleotide - Reduced → Leukoaminochrome + Nicotinamide Adenine Dinucleotide  (cytoplasm)
   Genes: NQO1
   Note: DT-diaphorase is present in DN, two electron reduction.

27. Dopamine-O-Quinone Cysteine Addition (DOPAOQCYS)
   Dopamine O-Quinone + L-Cysteine → 5-S-Cysteinyldopamine  (cytoplasm)
   Note: Spontaneous. DA quinone, which readily participates in nucleophilic addition reactions with sulf hydryl groups on free cysteine, glutathione, or cysteine found in protein.

28. Dopamine-O-Quinone Oxidase (DOPAOQNOX)
   Dopamine O-Quinone + Hydrogen Peroxide → 6-Hydroxydopamine-Quinone + Water  (cytoplasm)
   Note: Spontaneous reaction. 6-hydroxydopamine, an oxidized dopamine derivative, can cause selective destruction of peripheral catecholaminergic nerve endings

29. Glutathione Transferase (RE2296C), EC 2.5.1.18
   Dopamine O-Quinone + Reduced Glutathione ⇌ 5-S-Glutathionyl-Dopamine  (cytoplasm)

30. S-Adenosyl-L-Methionine:Catechol O-Methyltransferase (SALMCOM2), EC 2.1.1.6
   Adrenaline + S-Adenosyl-L-Methionine → S-Adenosyl-L-Homocysteine + Proton + Metanephrine  (cytoplasm)
   Genes: COMTD1
   Note: copied SAB's original NJ

31. Tyrosine Transaminase (TYRTA), EC 2.6.1.5
   2-Oxoglutarate + L-Tyrosine ⇌ 3-(4-Hydroxyphenyl)Pyruvate + L-Glutamate  (cytoplasm)
   Genes: GOT1 or TAT

32. Tyrosine Transaminase, Mitochondrial (TYRTAm), EC 2.6.1.5
   2-Oxoglutarate + L-Tyrosine ⇌ 3-(4-Hydroxyphenyl)Pyruvate + L-Glutamate  (mitochondrion)
   Genes: TAT or GOT2

33. Dopamine 3-O-Glucuronidation (UDPG3DOPA), EC 2.4.1.17
   Dopamine + Uridine-5'-Diphosphate-Glucuronate → Dopamine-3-O-Glucuronide + Proton + Uridine Diphosphate  (cytoplasm)
   Genes: ((CHPF) and (CHSY1)) or CHSY3 or CSGALNACT2 or CSGALNACT1
   Note: Dopamine and its metabolites can undergo O-glucuronides before excretion. O-glucuronides occur in both CNS and periphery. Dopamine-4-O-glucuronide and Dopamine-3-O-glucuronide are formed in almost equal amounts. Glucuronidation is performed by ER-bound uridine diphosphoglucoronosyltransferases (UGTS)

34. Dopamine 4-O-Glucuronidation (UDPG4DOPA), EC 2.4.1.17
   Dopamine + Uridine-5'-Diphosphate-Glucuronate → Dopamine-4-O-Glucuronide + Proton + Uridine Diphosphate  (cytoplasm)
   Genes: ((CHPF) and (CHSY1)) or CHSY3 or CSGALNACT2 or CSGALNACT1
   Note: Dopamine and its metabolites can undergo O-glucuronides before excretion. O-glucuronides occur in both CNS and periphery. Dopamine-4-O-glucuronide and Dopamine-3-O-glucuronide are formed in almost equal amounts. Glucuronidation is performed by ER-bound uridine diphosphoglucoronosyltransferases (UGTS)

35. Formaldehyde Dehydrogenase (FALDH), EC 1.2.1.1
   Formaldehyde + Reduced Glutathione + Nicotinamide Adenine Dinucleotide ⇌ S-Formylglutathionate + Proton + Nicotinamide Adenine Dinucleotide - Reduced  (cytoplasm)
   Genes: ADH5

36. S-Formylglutathione Hydralase (SFGTH), EC 3.1.2.12
   S-Formylglutathionate + Water → Formate + Reduced Glutathione + Proton  (cytoplasm)
   Genes: ESD

37. Glutathione Transferase (RE1916C), EC 2.5.1.18
   L-Dopaquinone + Reduced Glutathione ⇌ 5-S-Glutathionyl-L-Dopa  (cytoplasm)

Genes: GSTM2, COMT, SULT1A2, SULT1A1, SULT1A3, ADH5, NQO1, TPO, PRDX6, COMTD1, ESD, GOT1, TAT, GOT2, CHPF, CHSY1, CHSY3, CSGALNACT2, CSGALNACT1